De Novo Triacylglycerol Biosynthesis TG(14:1(9Z)/16:0/22:1(13Z)) (SMP0073160, PW074176)

Organism: Bos taurus
Category: Metabolic

Summary
A triglyceride (TG, triacylglycerol, TAG, or triacylglyceride) is an ester derived from glycerol and three fatty acids. Triglycerides are the main constituents of body fat in humans and other animals, as well as vegetable fat. They are also present in the blood to enable the bidirectional transference of adipose fat and blood glucose from the liver, and are a major component of human skin oils (Wikipedia). De novo biosynthesis of triglycerides is also known as the phosphatidic acid pathway, and it is mainly associated with the liver and adipose tissue. All membrane-localized enzymes are coloured dark green in the image. First, dihydroxyacetone phosphate (or glycerone phosphate) from glycolysis is used by the cytosolic enzyme glycerol-3-phosphate dehydrogenase [NAD(+)] to synthesize sn-glycerol 3-phosphate. Second, the mitochondrial outer membrane enzyme glycerol-3-phosphate acyltransferase esterifies an acyl-group to the sn-1 position of sn-glycerol 3-phosphate to form 1-acyl-sn-glycerol 3-phosphate (lysophosphatidic acid or LPA). The next three steps are localized to the endoplasmic reticulum membrane. The enzyme 1-acyl-sn-glycerol-3-phosphate acyltransferase converts LPA into phosphatidic acid (1,2-diacyl-sn-glycerol 3-phosphate) by esterifying an acyl-group to the sn-2 position of the glycerol backbone. Next, magnesium-dependent phosphatidate phosphatase catalyzes the conversion of phosphatidic acid into diacylglycerol. Last, the enzyme diacylglycerol O-acyltransferase synthesizes triacylglycerol from diacylglycerol and a fatty acyl-CoA.

Reactions
1. NADH + Dihydroxyacetone phosphate + Hydrogen Ion => NAD + Glycerol 3-phosphate; enzyme: Glycerol-3-phosphate dehydrogenase [NAD(+)], cytoplasmic (GPD1)
2. Myristoleoyl-CoA + Glycerol 3-phosphate => Coenzyme A + LPA(14:1(9Z)/0:0); enzyme: Dihydroxyacetone phosphate acyltransferase (GNPAT)
3. Transport: LPA(14:1(9Z)/0:0) [Mitochondrial Outer Membrane] => LPA(14:1(9Z)/0:0) [Endoplasmic Reticulum Membrane]
4. Palmityl-CoA + LPA(14:1(9Z)/0:0) => Coenzyme A + PA(14:1(9Z)/16:0); enzyme: 1-acyl-sn-glycerol-3-phosphate acyltransferase alpha (AGPAT1)
5. Water + PA(14:1(9Z)/16:0) => Phosphate + DG(14:1(9Z)/16:0/0:0); enzyme: Lipin 1 (LPIN1)
6. DG(14:1(9Z)/16:0/0:0) + Erucoyl-CoA => TG(14:1(9Z)/16:0/22:1(13Z)) + Coenzyme A; enzyme: Diacylglycerol O-acyltransferase 1 (DGAT1)

Linked pathways
Glycolysis via Dihydroxyacetone phosphate

Proteins
Glycerol-3-phosphate dehydrogenase [NAD(+)], cytoplasmic (GPD1, Q5EA88); Dihydroxyacetone phosphate acyltransferase (GNPAT, A4IF87); Lipin 1 (LPIN1, E1BPE8); Diacylglycerol O-acyltransferase 1 (DGAT1, Q8MK44); 1-acyl-sn-glycerol-3-phosphate acyltransferase alpha (AGPAT1, Q95JH2)

Metabolites
Coenzyme A; DG(14:1(9Z)/16:0/0:0); Dihydroxyacetone phosphate; Erucoyl-CoA; Glycerol 3-phosphate; Hydrogen Ion; LPA(14:1(9Z)/0:0); Myristoleoyl-CoA; NAD; NADH; PA(14:1(9Z)/16:0); Palmityl-CoA; Phosphate; TG(14:1(9Z)/16:0/22:1(13Z)); Water